One subsystem of filtered-Reactions.tbl (DriesClose/Validation-PaRMMoSaHN), a genome-scale metabolic model of an organism or community that the file does not name: 5 reactions and 2 genes.

- Glucose-1-phosphate ⇌ D-glucose-6-phosphate in the cytosol. alpha-D-Glucose 1-phosphate 1,6-phosphomutase (EC 5.4.2.2, 2.7.5.1), encoded by HFBJIN_01245.
- Ribose 1-phosphate ⇌ ribose-5-phosphate in the cytosol. D-Ribose 1,5-phosphomutase (EC 5.4.2.7, 2.7.5.6), encoded by HFBJIN_01245 or HFBJIN_16230.
- alpha-D-Hexose 1-phosphate ⇌ alpha-D-Hexose 6-phosphate in the cytosol. alpha-D-Hexose 1-phosphate 1,6-phosphomutase (EC 5.4.2.2, 2.7.5.1), encoded by HFBJIN_01245.
- Glucose-1-phosphate ⇌ beta-D-Glucose 6-phosphate in the cytosol. alpha-D-glucose 1,6-phosphomutase (EC 5.4.2.2, 2.7.5.1), encoded by HFBJIN_01245.
- Ribose 1-phosphate ⇌ alpha-D-Ribose 5-phosphate in the cytosol. D-Ribose 1,5-phosphomutase (EC 5.4.2.7, 2.7.5.6), encoded by HFBJIN_01245 or HFBJIN_16230.

Genes: HFBJIN_01245, HFBJIN_16230

Subsystem: streptomycin biosynthesis